Reactions with no subsystem in Escherichia coli 2762100
Subsystem of AGORA2 Escherichia coli 2762100, a genome-scale metabolic model of Escherichia coli 2762100, version 2.01. It holds 41 reactions and 20 genes.

- ADP [cytosol] + 4 proton [periplasm] + hydrogenphosphate [cytosol] => ATP [cytosol] + Water [cytosol] + 3 proton [cytosol]. ATP synthase (four protons for one ATP), periplasmatic, no gene assigned.
- 2 proton [cytosol] + 0.5 O2 [cytosol] + Ubiquinol-8 [cytosol] => Water [cytosol] + 2 proton [periplasm] + Ubiquinone-8 [cytosol]. cytochrome oxidase bd (ubiquinol-8: 2 protons), periplasmatic, no gene assigned.
- Formate [cytosol] + 3 proton [cytosol] + Ubiquinone-8 [cytosol] => Carbon dioxide [cytosol] + 2 proton [periplasm] + Ubiquinol-8 [cytosol]. formate dehydrogenase (quinone-8: 2 protons), periplasmatic, no gene assigned.
- Reduced FMN + Isethionic acid + O2 => FMN + glycolaldehyde + Water + proton + Sulfite in the cytosol. FMNH2-dependent monooxygenase (EC 1.14.14.5), encoded by EC2762100_RS19465 or WP_000056006.1. MetaNetX MNXR82815.
- Reduced FMN + methanesulfonate + O2 => formaldehyde + FMN + Water + proton + Sulfite in the cytosol. FMNH2-dependent monooxygenase (methanesulfonate) (EC 1.14.14.34, 1.14.14.5, 1.14.14.), encoded by EC2762100_RS19465 or WP_000056006.1. MetaNetX MNXR82816.
- ethanesulfonate + Reduced FMN + O2 => Acetaldehyde + FMN + Water + proton + Sulfite in the cytosol. FMNH2-dependent monooxygenase (ethanesulfonate), encoded by WP_000056006.1 or EC2762100_RS19465. MetaNetX MNXR82817.
- butanesulfonate + Reduced FMN + O2 => Butanal + FMN + Water + proton + Sulfite in the cytosol. FMNH2-dependent monooxygenase (butanesulfonate) (EC 1.14.14.5), encoded by EC2762100_RS19465 or WP_000056006.1. MetaNetX MNXR82818.
- Reduced FMN + hexanesulfonate + O2 => FMN + Water + proton + hexanal + Sulfite in the cytosol. FMN-dependent monooxygenase (hexanesulfonate), encoded by WP_000056006.1 or EC2762100_RS19465. MetaNetX MNXR94327.
- Reduced FMN + O2 + sulfoacetate => FMN + glyoxylate + Water + proton + Sulfite in the cytosol. FMNH2-dependent monooxygenase (sulfoacetate), encoded by WP_000056006.1 or EC2762100_RS19465. MetaNetX MNXR82820.
- 2 Fe2+ + proton + Nicotinamide adenine dinucleotide <=> 2 Fe3+ + Nicotinamide adenine dinucleotide - reduced in the cytosol. Fe2 NAD oxidoreductase, encoded by EC2762100_RS20070. MetaNetX MNXR7459.
- 0.0079397 10-Formyltetrahydrofolate + 0.0079397 2-Demethylmenaquinone 8 + 0.0079397 5-Methyltetrahydrofolate + 0.0079397 acyl carrier protein + 0.0018061 Peptidoglycan polymer (n subunits) + 0.0079397 Adenosylcobalamin + 0.26756 L-alanine + 0.0079397 S-Adenosyl-L-methionine + 0.1934 L-arginine + 0.14833 L-asparagine + 0.14833 L-aspartate + 41.2914 ATP + 0.0079397 calcium(2+) + 0.0079397 Chloride + 0.0085871 cardiolipin (tetraoctadecanoyl, n-C18:0) + 0.0085871 cardiolipin (14-methyl-hexadecanoyl, anteiso-C17) + 0.0085871 cardiolipin (15-methyl-hexadecanoyl, iso-C17) + 0.0079397 Coenzyme A + 0.0079397 Co2+ + 0.025039 core oligosaccharide lipid A + 0.026124 CTP + 0.0079397 Cu2+ + 0.056954 L-cysteine + 0.013302 dATP + 0.013571 dCTP + 0.013571 dGTP + DNA replication + 0.02504 dTDP-L-rhamnose + 0.013302 dTTP + 0.0079397 Flavin adenine dinucleotide oxidized + 0.0079397 Fe2+ + 0.0079397 Fe3+ + 0.261 L-glutamine + 0.261 L-glutamate + 0.40933 Glycine + 0.0079397 Reduced glutathione + 0.042403 GTP + 41.257 proton + 0.081948 L-histidine + 0.27043 L-isoleucine + 0.0079397 potassium + 0.02504 KDO(2)-lipid IV(A) with laurate + 0.34746 L-leucine + 0.3237 L-lysine + 0.1135 L-methionine + 0.0079397 magnesium + 0.0079397 Mn2+ + 0.0079397 Menaquinone 8 + 0.0079397 Nicotinamide adenine dinucleotide + 0.0079397 Nicotinamide adenine dinucleotide phosphate + 0.0085871 phosphatidylethanolamine (dioctadecanoyl, n-C18:0) + 0.0085871 Phosphatidylethanolamine (14-methyl-hexadecanoyl, anteiso-C17) + 0.0085871 Phosphatidylethanolamine (15-methyl-hexadecanoyl, iso-C17) + 0.0085871 Phosphatidylglycerol (dioctadecanoyl, n-C18:0) + 0.0085871 Phosphatidylglycerol (14-methyl-hexadecanoyl, anteiso-C17) + 0.0085871 Phosphatidylglycerol (15-methyl-hexadecanoyl, iso-C17) + 0.17619 L-phenylalanine + 0.0079397 Protoheme + 0.16103 L-proline + Protein biosynthesis + 0.0079397 Putrescine + 0.0079397 Pyridoxal 5-phosphate + 0.0079397 Ubiquinone-8 + 0.0079397 Riboflavin + RNA transcription + 0.21675 L-serine + 0.0079397 Siroheme + 0.0079397 sulfate + 0.0079397 Spermidine + 0.0079397 5,6,7,8-Tetrahydrofolate + 0.0079397 Thiamine diphosphate + 0.18684 L-threonine + 0.054496 L-tryptophan + 0.11104 L-tyrosine + 0.0018061 Undecaprenyl diphosphate + 0.028225 UTP + 0.30772 L-valine + 0.0079397 Zinc => 0.0072242 Peptidoglycan polymer (n-1 subunits) + 41.257 ADP + 0.0079397 apoprotein + Produced biomass + 0.0079397 Cobinamide + 0.0079397 5,6-Dimethylbenzimidazole + 45.354 Water + 41.2491 hydrogenphosphate + 0.18489 Diphosphate in the cytosol. bio1, no gene assigned.
- proton + Nicotinamide adenine dinucleotide - reduced + Riboflavin => Nicotinamide adenine dinucleotide + Reduced riboflavin in the cytosol. flavin reductase (NAD) (EC 1.5.1.36, 1.5.1.41), encoded by EC2762100_RS21655. MetaNetX MNXR82867.
- Reduced ferredoxin + Nicotinamide adenine dinucleotide phosphate => Oxidized ferredoxin + proton + Nicotinamide adenine dinucleotide phosphate - reduced in the cytosol. frdo (EC 1.18.1.2), encoded by WP_000796332.1 or WP_001287026.1 or EC2762100_RS03665.
- Reduced ferredoxin => Oxidized ferredoxin + Hydrogen in the cytosol. hydrogen:ferredoxin oxidoreductase (EC 1.12.7.2), no gene assigned.
- Hydrogen [cytosol] + 2 proton [cytosol] + Ubiquinone-8 [cytosol] => 2 proton [periplasm] + Ubiquinol-8 [cytosol]. hydrogenase (ubiquinone-8: 2 protons), periplasmatic, no gene assigned.
- Hydrogen [cytosol] + 2 proton [cytosol] + Menaquinone 8 [cytosol] => 2 proton [periplasm] + Menaquinol 8 [cytosol]. Hydrogenase (menaquinone8: 2 protons), periplasmatic, no gene assigned.
- 4 proton [cytosol] + Menaquinol 8 [cytosol] + 0.5 O2 [cytosol] => Water [cytosol] + 4 proton [periplasm] + Menaquinone 8 [cytosol]. Cytochrome oxidase, proton pump (Menaquinol), periplasmatic, no gene assigned.
- proton + Menaquinone 8 + Nicotinamide adenine dinucleotide - reduced => Menaquinol 8 + Nicotinamide adenine dinucleotide in the cytosol. NADH dehydrogenase (menaquinone-8 & 0 protons) (EC 1.6.5.3), encoded by EC2762100_RS18640 or WP_000211045.1 or WP_005760907.1. MetaNetX MNXR83428.
- 2 proton [cytosol] + Menaquinol 8 [cytosol] + 0.5 O2 [cytosol] => Water [cytosol] + 2 proton [periplasm] + Menaquinone 8 [cytosol]. cytochrome oxidase bd (menaquinol-8: 2 protons), periplasmatic, no gene assigned.
- Dimethyl sulfoxide + Menaquinol 8 => Dimethyl sulfide + Water + Menaquinone 8 in the cytosol. Dimethyl sulfoxide reductase (Menaquinol 8) (EC 1.8.5.3), encoded by EC2762100_RS19655 and EC2762100_RS19660 and EC2762100_RS19665. MetaNetX MNXR26703.
- Dimethyl sulfoxide [periplasm] + Menaquinol 8 [cytosol] => Dimethyl sulfide [periplasm] + Water [periplasm] + Menaquinone 8 [cytosol]. Dimethyl sulfoxide reductase (Menaquinol), periplasmatic, no gene assigned.
- 2 proton [periplasm] + 3 Menaquinol 8 [cytosol] + Nitrite [periplasm] => 2 Water [periplasm] + 3 Menaquinone 8 [cytosol] + Ammonium [periplasm]. Ammonia-forming cytochrome c nitrite reductase, periplasmic (Menaquinol), periplasmatic, no gene assigned.
- 2 proton [cytosol] + Menaquinol 8 [cytosol] + Nitrate [cytosol] => Water [cytosol] + 2 proton [periplasm] + Menaquinone 8 [cytosol] + Nitrite [cytosol]. Nitrate reductase (Menaquinol-8), periplasmatic, no gene assigned.
- 5 proton + 3 Nicotinamide adenine dinucleotide - reduced + Nitrite => 2 Water + 3 Nicotinamide adenine dinucleotide + Ammonium in the cytosol. nitrite Reductase (NADH) (EC 1.7.1.15), encoded by 1116013.3.3841_49.peg. MetaNetX MNXR83471.
- 5 proton + 3 Nicotinamide adenine dinucleotide phosphate - reduced + Nitrite => 2 Water + 3 Nicotinamide adenine dinucleotide phosphate + Ammonium in the cytosol. Nitrite reductase (NADP) (EC 1.7.1.4), encoded by 1116013.3.3841_49.peg. MetaNetX MNXR83472.
- 6 Ferricytochrome c + 2 Water + Ammonium <=> 6 Ferrocytochrome C + 8 proton + Nitrite in the cytosol. Cytochrome c nitrite reductase (EC 1.7.2.2), encoded by EC2762100_RS02945. MetaNetX MNXR93873.
- Menaquinol 8 [cytosol] + Nitrate [periplasm] => Water [periplasm] + Menaquinone 8 [cytosol] + Nitrite [periplasm]. Respiratory nitrate reductase, periplasmic (Menaquinol), periplasmatic, no gene assigned.
- 2 proton [periplasm] + Nitrite [periplasm] + 3 Ubiquinol-8 [cytosol] => 2 Water [periplasm] + Ammonium [periplasm] + 3 Ubiquinone-8 [cytosol]. Ammonia-forming cytochrome c nitrite reductase, periplasmic (Ubiquinol), periplasmatic, no gene assigned.
- proton + Menaquinol 8 + Trimethylamine N-oxide => Water + Menaquinone 8 + trimethylamine in the cytosol. Trimethylamine N-oxide reductase (menaquinol 8) (EC 1.6.6.9), encoded by EC2762100_RS19665 and EC2762100_RS19660 and EC2762100_RS19655. MetaNetX MNXR26708.
- proton [periplasm] + Menaquinol 8 [cytosol] + Trimethylamine N-oxide [periplasm] => Water [periplasm] + Menaquinone 8 [cytosol] + trimethylamine [periplasm]. Trimethylamine N-oxide reductase menaquinol 8 (extracellular) irreversible, periplasmatic, no gene assigned.
- 2-Demethylmenaquinol 8 [cytosol] + proton [periplasm] + Trimethylamine N-oxide [periplasm] <=> 2-Demethylmenaquinone 8 [cytosol] + Water [periplasm] + trimethylamine [periplasm]. Trimethylamine N-oxide reductase demethylmenaquinol 8 (extracellular), periplasmatic, no gene assigned.
- 2-Demethylmenaquinone 8 + Hydrogen => 2-Demethylmenaquinol 8 in the cytosol. Hydrogenase (Demethylmenaquinone-8: 2 protons) (EC 1.12.99.6), encoded by (EC2762100_RS08260 or EC2762100_RS19315) and (EC2762100_RS08275 or EC2762100_RS19310). MetaNetX MNXR69268.
- 2-Demethylmenaquinol 8 + Dimethyl sulfoxide => 2-Demethylmenaquinone 8 + Dimethyl sulfide + Water in the cytosol. Dimethyl sulfoxide reductase (Demethylmenaquinol 8) (EC 1.8.5.3), encoded by EC2762100_RS19655 and EC2762100_RS19660 and EC2762100_RS19665. MetaNetX MNXR26772.
- 2-Demethylmenaquinone 8 + proton + Nicotinamide adenine dinucleotide - reduced => 2-Demethylmenaquinol 8 + Nicotinamide adenine dinucleotide in the cytosol. NADH dehydrogenase (demethylmenaquinone-8 & 0 protons) (EC 1.6.5.3), encoded by WP_000211045.1 or EC2762100_RS18640 or WP_005760907.1. MetaNetX MNXR26765.
- 2-Demethylmenaquinol 8 [cytosol] + Dimethyl sulfoxide [periplasm] => 2-Demethylmenaquinone 8 [cytosol] + Dimethyl sulfide [periplasm] + Water [periplasm]. Dimethyl sulfoxide reductase (2-demethylmenaquinone), periplasmatic, no gene assigned.
- 2-Demethylmenaquinol 8 + proton + Trimethylamine N-oxide => 2-Demethylmenaquinone 8 + Water + trimethylamine in the cytosol. Trimethylamine N-oxide reductase (demethylmenaquinol 8) (EC 1.6.6.9), encoded by EC2762100_RS19665 and EC2762100_RS19655 and EC2762100_RS19660. MetaNetX MNXR26771.
- proton + Nicotinamide adenine dinucleotide - reduced + Ubiquinone-8 => Nicotinamide adenine dinucleotide + Ubiquinol-8 in the cytosol. NADH dehydrogenase (ubiquinone-8 ) (EC 1.6.5.3), encoded by WP_000211045.1 or EC2762100_RS18640 or WP_005760907.1. MetaNetX MNXR83430.
- 4.5 proton [cytosol] + Nicotinamide adenine dinucleotide - reduced [cytosol] + Ubiquinone-8 [cytosol] => 3.5 proton [periplasm] + Nicotinamide adenine dinucleotide [cytosol] + Ubiquinol-8 [cytosol]. NADH dehydrogenase (ubiquinone-8 & 3.5 protons), periplasmatic, no gene assigned.
- 2 proton [cytosol] + Nitrate [cytosol] + Ubiquinol-8 [cytosol] => Water [cytosol] + 2 proton [periplasm] + Nitrite [cytosol] + Ubiquinone-8 [cytosol]. Nitrate reductase (Ubiquinol-8), periplasmatic, no gene assigned.
- Nitrate [periplasm] + Ubiquinol-8 [cytosol] => Water [periplasm] + Nitrite [periplasm] + Ubiquinone-8 [cytosol]. Respiratory nitrate reductase, periplasmic (Ubiquinol), periplasmatic, no gene assigned.
- Glycerol 3-phosphate + Chinone <=> Dihydroxyacetone phosphate + Hydroquinone in the cytosol. sn-glycerol 3-phosphate:quinone oxidoreductase, encoded by WP_005762857.1.